AGORA2 Escherichia coli TA007: Exchange/demand reaction
Organism: Escherichia coli TA007
572 reactions and 104 genes.

1. Demand for ATP, Cytosolic
   ATP + Water → ADP + proton + hydrogenphosphate  (cytosol)
   MetaNetX MNXR892

2. DNA replication
   → DNA replication  (cytosol)
   Genes: unknown genes and ERHG_RS13530 and ERHG_RS03850 and ERHG_RS18895 and ERHG_RS13750 and ERHG_RS08180 and ERHG_RS10615 and unknown genes and ERHG_RS13580 and ERHG_RS09520 and ERHG_RS21080 and ERHG_RS10610 and unknown genes and (ERHG_RS07035 or ERHG_RS04485 or ERHG_RS10840 or ERHG_RS01985) and ERHG_RS14685 and unknown gene and ERHG_RS20340 and ERHG_RS02315 and ERHG_RS10625 and ERHG_RS15375

3. Protein biosynthesis
   → Protein biosynthesis  (cytosol)
   Genes: ERHG_RS08160 and ERHG_RS05775 and ERHG_RS07730 and ERHG_RS05590 and ERHG_RS05815 and ERHG_RS23155 and ERHG_RS05760 and ERHG_RS01175 and ERHG_RS18345 and unknown gene and ERHG_RS23150 and ERHG_RS19550 and ERHG_RS10985 and ERHG_RS05755 and unknown gene and ERHG_RS06730 and ERHG_RS05785 and ERHG_RS05740 and ERHG_RS07740 and ERHG_RS05870 and ERHG_RS15100 and unknown gene and ERHG_RS23165 and ERHG_RS12040 and unknown gene and ERHG_RS05825 and ERHG_RS06530 and ERHG_RS05395 and unknown gene and ERHG_RS05750 and (ERHG_RS12895 or ERHG_RS04815) and (ERHG_RS07195 or ERHG_RS16175 or ERHG_RS03845) and ERHG_RS05735 and ERHG_RS17225 and ERHG_RS20290 and ERHG_RS05820 and ERHG_RS06725 and ERHG_RS01185 and ERHG_RS23160 and ERHG_RS05720 and ERHG_RS05710 and ERHG_RS09475 and ERHG_RS22770 and ERHG_RS05745 and ERHG_RS10605 and ERHG_RS10980 and ERHG_RS05835 and ERHG_RS03675 and ERHG_RS05780 and ERHG_RS05770 and (ERHG_RS16180 or ERHG_RS05810) and ERHG_RS05800 and ERHG_RS05715 and ERHG_RS11760 and ERHG_RS11775 and ERHG_RS06430 and ERHG_RS13745 and ERHG_RS05790 and ERHG_RS05595 and ERHG_RS01180 and ERHG_RS08930 and ERHG_RS05795 and ERHG_RS11305 and ERHG_RS05705 and ERHG_RS05730 and ERHG_RS09990 and ERHG_RS05700 and ERHG_RS08255 and ERHG_RS08945 and ERHG_RS05765 and ERHG_RS06535 and ERHG_RS14675 and unknown gene and ERHG_RS07995 and ERHG_RS05725 and ERHG_RS07745 and ERHG_RS11300

4. RNA transcription
   → RNA transcription  (cytosol)
   Genes: ERHG_RS09210 and unknown gene and ERHG_RS10600 and ERHG_RS11765 and ERHG_RS06450 and unknown gene and ERHG_RS10255 and ERHG_RS05830 and ERHG_RS13700 and ERHG_RS01165 and ERHG_RS13755 and ERHG_RS01170 and unknown gene

Boundary reactions, cytosol, leaves the system: 4-Hydroxy-benzyl alcohol; 5-deoxyribose; 5-Methylthio-D-ribose; S-Adenosyl-4-methylthio-2-oxobutanoate; glycolaldehyde; Hydroquinone; Sodium; Biotin; 5-Deoxyadenosine; glycine betaine; KDO(2)-lipid IV(A) with laurate; [ThiS protein].

Boundary reactions, cytosol, both ways: 4,5-dihydroxy-2,3-pentanedione; Produced biomass; Peptidoglycan polymer (n-1 subunits); 5,6-Dimethylbenzimidazole; Sulfur; Thiocarboxy-[ThiS protein].

Boundary reactions, extracellular space, both ways: 1,5-Diaminopentane; 1-hydroxy S-ibuprofen; 1-hydroxy S-ibuprofen-glucuronide; 1-OH-midazolam-glucuronide; 1-OH-midazolam; 2-Dehydro-3-deoxy-D-gluconate; 2-Demethylmenaquinone 8; 2-hydroxy-atorvastatin-acid / ortho-hydroxy-atorvastatin acid; 2-hydroxy-atorvastatin-acyl-glucuronide; 2-hydroxy-atorvastatin-lactone / ortho-hydroxy-atorvastatin lactone; 2-hydroxy-atorvastatin-lactone-glucuronide; 2-hydroxy-S-ibuprofen; 2-hydroxy S-ibuprofen-glucuronide; 2-Hydroxyphenylacetate; 2-Oxobutanoate; 2-Hydroxycarbamazepine; 2-Hydroxy Carbamazepine Glucuronide; 2-Hydroxymetronidazole; 2-Hydroxymetronidazole Glucuronide; L-dopa; 3-hydroxy S-ibuprofen; 3-hydroxy S-ibuprofen-glucuronide; 3-methoxy-acetaminophen; 3-Hydroxycarbamazepine; 3-Hydroxy Carbamazepine Glucuronide; 3-Hydroxydesloratadine; 3-Hydroxydesloratadine Glucuronide; 3-Hydroxy N-Desethylamiodarone (3-Hydroxy_MDEA) (M8); 3-Hydroxy N-Desethylamiodarone Glucuronide (3-Hydroxy_MDEA_Glc) (M15); 3-Hydroxymorphinan; 3-Hydroxymorphinan O-Glucuronide; 4-Aminobutanoate; 4-Aminobenzoate; 4-Dehydroxytempol; 4-Dehydroxytempol 1-O-Glucuronide; 4-OH-midazolam-glucuronide; 4-Hydroxydiclofenac; 4-Hydroxydiclofenac Glucuronide; 4-Hydroxybenzyl Ketoprofen; 4-Hydroxybenzyl Ketoprofen Glucuronide; 4-Hydroxy Levamisole (M1); 4-Hydroxy Levamisole Glucuronide; 4-Hydroxymethamphetamine; 4-Hydroxymethamphetamine Glucuronide; 4-Hydroxypropanolol; 4-Hydroxypropranolol Glucuronide; 4-Hydroxytriazolam; 4-Hydroxy Triazolam Glucuronide; 4-Hydroxyvoriconazole; 4-Hydroxyvoriconazole Glucuronide; 4-OH-midazolam; 5-Aminosalicylic Acid (Mesalamine); 5-Fluorouracil; 5-Methyltetrahydrofolate; 5-Hydroxy-Sulfapyridine; 5-Hydroxy-Sulfapyridine-O-Glucuronide; 5-hydroxy-fluvastatin; 5-hydroxy-fluvastatin-glucuronide; 6-beta-OH-gliclazide; 6-beta-OH-gliclazide-glucuronide; 6-hydroxy-fluvastatin; 6-hydroxy-fluvastatin-glucuronide; 7-Aminoclonazepam; 7-beta-OH-gliclazide; 7-beta-OH-gliclazide-glucuronide; 7-Dehydrochenodeoxycholate; 3alpha,12alpha-Dihydroxy-7-oxo-5beta-cholanate; 7-hydroxy-Efavirenz; 7-hydroxy-Efavirenz Glucuronide; 8,14-Dihydroxyefavirenz; 8,14-Dihydroxyefavirenz Glucuronide; 8-hydroxy-Efavirenz; 8-hydroxy-Efavirenz Glucuronide; chenodeoxycholate; L-cysteate(1-); N-Hydroxylated Phenacetin; N-Hydroxylated Phenacetin Glucuronide; R-6-Hydroxywarfarin; R-6-Hydroxywarfarin Glucuronate; R-7-Hydroxywarfarin; R-7-Hydroxy Warfarin Glucuronate; R-8-Hydroxywarfarin; R-8-Hydroxywarfarin Glucuronate; S-4-Hydroxywarfarin; S-4-Hydroxywarfarin Glucuronate; S-6-Hydroxywarfarin; S-6-Hydroxywarfarin Glucuronate; Acetate; N-Acetyl-5-Aminosalicylic Acid; Acetyl 4-Aminobenzoylglycine; Acetyl 4-Aminobenzoylglycine Glucuronide; Acetoacetate; Acetaldehyde; N-acetyl-D-glucosamine; N-Acetylisoniazid; acetaminophen/ paracetamol; Acetaminophen Glucuronide; Acetaminophen glucuronide; Adenosine; Adenosylcobalamin; 2-Oxoglutarate; D-alanine; L-alanine; L-alanyl-L-aspartate; L-alanyl-L-glutamine; L-alanyl-L-glutamate; L-alanylglycine; L-alanyl-L-histidine; L-alanyl-L-leucine; L-alanyl-L-threonine; Allantoin; 4-Hydroxyalprazolam; 4-Hydroxyalprazolam Glucuronide; Alpha-Hydroxyalprazolam; Alpha-Hydroxyalprazolam Glucuronide; Desmethylalfentanil (AM14); Desmethylalfentanil Glucuronide (AM14 Glucuronide); AM1c (cyclosporine); AM1c-glucuronide (cyclosporine); N-(4-Hydroxyphenyl)Propanamide (AM5); N-(4-Hydroxyphenyl)Propanamide Glucuronide (AM5 Glucuronide); Desmethylnoralfentanil (AM6); Desmethylnoralfentanil Glucuronide (AM6 Glucuronide); Amiodarone; Carboxylamiodarone (M12); Carboxylamiodarone Glucuronide (M19); Amiodarone Glucuronide (M16); 4-Aminobenzoylglycine; 4-Aminobenzoylglycine Glucuronide; Oxidation Product Of M3 M6; Amantadine M6 Glucuronide; 7-Amino Nitrozepam; L-arabinose; Arbutin; L-arginine; L-asparagine; arsenite; arsenate; L-aspartate; atorvastatin-acid; atorvastatin-acyl-glucuronide / G2; atorvastatin-ether-glucuronide -G1; atorvastatin-lactone; atorvastatin-lactone-ether-glucuronide / G3; (Bis-(P-Hydroxyphenyl)-Pyridyl-2-Methane; Bis-(P-Hydroxy-Phenyl)-Pyridyl-2-Methane Glucuronide; BILR 355; BILR M10; BILR M12; BILR M14.

Boundary reactions, extracellular space, both ways: BILR M15; BILR M16; BILR M7; Bosentan; Bosentan Glucuronide; Biotin; Butyrate; butanesulfonate; benzoate; Benzoic Acid Glucuronide; Benzamide; calcium(2+); S-carboxy ibuprofen; S-carboxy ibuprofen glucuronide; Cob(I)alamin; Cob(II)alamin; Carbamazepine; Carbamazepine Glucuronide; Cadmium; CD6168; CD6168 Glucuronide; L-cysteinylglycine; Chloramphenicol; Chloramphenicol 3-Glucuronide; Choline; Cholate; Citrate; Chloride; Celecoxib; Carboxycelecoxib; Carboxycelecoxib Glucuronide; Celecoxib Glucuronide; Clopidogrel Carboxylic Acid; Clopidogrel Acyl-Beta-D-Glucuronide; Carbon dioxide; Co2+; L-Carnitine; cerivastatin-M1; cerivastatin-M23; cytosine; Cu2+; cerivastatin-M1-glucuronide; cerivastatin-M23-glucuronide; Cyanate; Cytidine; Clonazepam; Deaminated Amiodarone (M5); Deaminated Amiodarone Glucuronide (M14); 2-deoxyadenosine; Diclofenac; Diclofenac Acyl Glucuronide; Deoxycytidine; Di-N-Desethylamiodarone (DDEA); Di-N-Desethylamiodarone Glucuronide Conjugate (DDEA_Glc); Desmethylastemizole; Desmethylastemozole Glucuronide; Gemcitabine; 2,2-Difluorodeoxyuridine; Deoxyguanosine; 2,3-dihydroxicinnamic acid; 3-(2,3-Dihydroxyphenyl)propanoate; Digoxin; Digoxin 16-Glucuronide; Deoxyinosine; Deleobuvir; Deleobuvir Glucuronide; Dimethylamine; Dimethyl sulfide; Dimethyl sulfoxide; 5-O-Desmethyl Donepezil; 6-O-Desmethyldonepezil; Donepezil Metabolite M11; Donepezil Metabolite M12; Donepezil Metabolite M13; Donepezil Metabolite M14; Donepezil Metabolite M9; Etravarine Dihydroxylated (M4, M5, M6); Etravarine Dihydroxylated Glucuronide; Dihydroxyvoriconazole; Dihydroxyvoriconazole Glucuronide; Dopamine; 2-deoxy-D-ribose; Deoxyuridine; Dextrorphan; Dextrorphan O-Glucuronide; Efavirenz; Efavirenz Glucuronide; Eltrombopag; Eltrombopag Glucuronide (M2); Eltrombopag M3 (Glucuronide Conjugate); Eltrombopag M4 (Glucuronide Conjugate); Estradiol c; 17beta-estradiol 3-glucosiduronic acid; Estriol c; 16-Glucuronide-estriol; Estrone cytosol; estrone 3-glucosiduronic acid; Ethanolamine; ethanesulfonate; Ethanol; Ezetimibe; Ezetimibe Glucuronide; formaldehyde; 5-Fluorocytosine; Fe2+; Fe3+; Ferrichrome; Folate; Formate; D-Fructose; D-Fructuronate; L-Fucose 1-phosphate; Fumarate; fluvastatin; fluvstatin-glucuronide; des-isopropyl-dihydro-fluvastatin-tetranor; des-isopropyl-dihydro-fluvastatin-tetranor-glucuronide; D-Glucose 6-phosphate; D-Galactose; D-Galactarate; D-Galactonate; galactitol; D-Galacturonate; D-Glucosamine; gamma-butyrobetaine; glucuronide-conjugate of 3-methoxy-acetaminophen; D-glucose; D-gluconate; D-glucarate(2-); D-glucuronate; L-glutamine; Galantamine; Galantamine Glucuronide; L-glutamate; Glycine; Glycyl-L-asparagine; Glycyl-L-aspartate; glycine betaine; Glycerol; Glycerol 3-phosphate; Gly-Cys; Glycyl-L-glutamine; Glycyl-L-glutamate; Glycylleucine; Glycyl-L-methionine; Glycylphenylalanine; Glycylproline; Glycyl-L-tyrosine; Gemfibrozil; Gemfibrozil 1-O-Beta-Glucuronide.

Boundary reactions, extracellular space, both ways: Gemfibrozil M1 (4-Ring Hydroxylated Metabolite); Gemfibrozil M2 (Benzyl Alcohol Metabolite); Gemfibrozil M3 (Benzoic Acid Metabolite); M3 Glucuronide; M2 Glucuronide; M1 Glucuronide; Guanosine; glucuronide-thiomethyl-acetaminophen conjugate; proton; Hydrogen; Water; Hexadecanoate (n-C16:0); hexanesulfonate; Hg2+; L-histidine; Hesperetin; Hesperetin 3,7-Diglucuronide; Hesperetin 3-O-Glucuronide (Aglycone Of Hesperidin); Hesperetin 3-O-Sulfate; Hesperetin 3-O-Glucuronide 7-Sulfate; Hesperetin 7-O-Glucuronide (Aglycone Of Hesperidin); Hesperetin 7-O-Sulfate; Hesperetin 7-O-Glucuronide 3-Sulfate; Hypoxanthine; ibuprofen-S; ibuprofen acyl glucuronide; L-Idonate; L-isoleucine; Indomethacin; Indomethacin Glucuronide; indole-3-acetate; Indole; Inosine; Indinavir; Indanyl Glucuronide M1; Isethionic acid; Isoniazid; Isosorbide 5-Mononitrate; Isosorbide 5-Mononitrate 2-Beta-D-Glucuronide; potassium; Ketoprofen (2-(3-Benzoylphenyl)Propionic Acid); Ketoprofen Glucuronide; D-lactate; L-lactate; Lactulose; Lactose; L-leucine; Losartan-E3174/ losartan-M6; Losartan; Losartan-N1-glucuronide; Losartan-M4 (glucuronide derivative); Losartan-N2-glucuronide / Losartan-M7; L-lysine; L-malate; Maltose; Maltohexaose; maltotriose; D-Mannose; D-Mannose 6-phosphate; mannotriose (beta-1,4); Midazolam; Midazolam Glucuronide; Midazolam-Glucuronide; Melibiose; methanol; D-Methionine; L-methionine; L-methionyl-L-alanine; L-methionine-R-sulfoxide; L-Methionine Sulfoxide; magnesium; Misonidazole; Misonidazole Glucuronide; Mn2+; D-Mannitol; 3-(n-Morpholino)Propanesulfonic Acid; Menaquinone 7; Menaquinone 8; Morphine; Morphine 3-Glucuronide; Morphine 6-Glucuronide; methanesulfonate; Metronidazole; Metronidazole Beta-D-Glucuronide; Sodium; Nicotinate; Nicotinamide; Nitrosochloramphenicol; Ammonium; NMN; Nitrite; Nitrate; Nisoldipine (M5); Nisoldipine (M5) Glucuronide; Norverapamil; Norverapamil Glucuronide; Nitrazepam, Benzalin, Neozepam; O2; octadecanoate (n-C18:0); O-Desmethylepigalantamine; O-Desmethylepigalantamine Glucuronide; O-Desmethylgalantamine; O-Desmethylgalantamine Glucuronide; Etravarine Monohydroxylated (M1, M2, M3); Etravarine Monohydroxylated Glucuronide (M7); P-Hydroxyphenobarbital; Phenobarbital O-Glucuronide; Ornithine; phenylacetate; Lead; p-Cresol; L-phenylalanine; Protoheme; p-hydroxyphenylpropionic acid; 3-(3-Hydroxyphenyl)Propionate Glucuronide; Phenacetin Glucuronide; hydrogenphosphate; Pimelate; (R)-Pantothenate; Propionate; Diphosphate; Phenylpropanoate; L-proline; Probenecid; Probenecid Acyl Beta-D-Glucuronide; Prontosil; Prontosil Glucuronide; Propranolol; Propranolol Glucuronide; Paroxetine Mi; Paroxetine Mii; Paroxetine Mii Glucuronide; Paroxetine Mi Glucuronide; Putrescine; pitavastatin; pitavastatin-glucuronide; pravastatin; pravastatin glucuronide; Pyridoxamine; Pyridoxal; Pyridoxine; R406; Lactam N-Glucuronide Of R406; R529; Glucuronide R529; R788 (Fostamatinib); Regorafenib; regorafenib-N-ß-glucuronide; Repaglinide; Repaglinide Acyl-Beta-D-Glucuronide.

Boundary reactions, extracellular space, both ways: D-ribose; Riboflavin; SKF 104557 (N-Despropyl Ropinirole); SKF 104557 Carbamyl Glucuronide; SKF 96990; SKF 96990 Glucuronide; Hydroxy Ropinirole; SKF 89124 Glucuronide; rosuvastatin; rosuvastatin-glucuronide; Salicin; Sb-611855 (Intermediate Of M3); Sb_Y (Intermediate Of M4); D-glucitol; SCH 488128; SCH 57871; SCH 57871 Glucuronide; selenate; selenite; D-serine; L-serine; Nw 1689 (N-Dealkylated Safinamide); Nw 1689 Acyl Glucuronide; Sulfathiazole; Sulfathiazole Glucuronide; Siroheme; simvastatin-acyl-glucuronide; 2-Sulfamoylacetylphenol; 2-Sulfamoylacetylphenol Glucuronide; simvastatin dihydroxy acid form; SN-38; SN38 glucuronide; sulfate; Spermidine; Sulfinpyrazone; Sulfinpyrazone Glucuronide; Sulfinpyrazone Sulfone; Sulfinpyrazone Sulfone Glucuronide; Sitagliptin; Sitagliptin M3 (Ether Glucuronide Conjugate Of A Hydroxylated Derivative); Sitagliptin M4 (N-Carbomyl Glucuronide Conjugate); Stachyose; Succinate; Sucrose; sulfoacetate; D-Tagaturonate; N-(2-Methyl-3-Chlorophenyl)-Anthranilic Acid; Taurine; Troglitazone; Troglitazone Glucuronide; 5,6,7,8-Tetrahydrofolate; Thiamin; L-threonine; thiomethyl-sulphoxide-conjugate-acetaminophen; Thymidine; Tolfenamic Acid; Tolfenamic Acid 1A; Tolfenamic Acid 1B; Tolfenamic Acid 1X; Tolfenamic Acid 2; Tolfenamic Acid 2A; Tolfenamic Acid 3; Tolfenamic Acid 4; N-(2-Hydroxymethyl-3-Chlorophenyl)-Anthranilic Acid; N-(2-Hydroxymethyl-3-Chloro-4-Hydroxyphenyl)-Anthranilic Acid; N-(2-Formyl-3-Chlorophenyl) Anthranilic Acid; N-(2-Methyl-3- Chloro-4-Hydroxyphenyl)-Anthranilic Acid; Tolfenamic Acid M4A; N-(2-Methyl-3-Chloro-5-Hydroxyphenyl)-Anthranilic Acid; Tolfenamic Acid M5A; Tolfenamic Acid M5B; N-(2-Carboxy-3-Chlorophenyl)-Anthranilic Acid; N-(2-Methyl-3-Chloro-4-Metoxyphenyl)-Anthranilic Acid; Telmisartan; Telmisartan Glucuronide; trimethylamine; thiomethyl-conjugate-acetaminophen; Trimethylamine N-oxide; Tolcapone; Tolcapone N-Acetyl Amino Metabolite; Tolcapone N-Acetyl Amino Glucuronide; Tolcapone Amine Derivative; Tolcapone Amine Glucuronide; Tolcapone 3-Beta-D-Glucuronide; Tempol 1-O-Glucuronide And 4-O-Glucoside; Tempol 4-O-Glucoside; Tempol 4-O-Glucuronide; Tempol Hydroxylamine; Trehalose; L-tryptophan; thiomethyl-sulphoxide-acetaminophen-glucuronide; thiosulfate(2-); tetradecanoate (n-C14:0); L-tyrosine; uracil; Uridine; L-valine; Xanthine; aldehydo-D-xylose; Zinc.